Cationic antimicrobial peptide (CAMP) resistance - Helicobacter pylori HUP-B14
KEGG pathway hcn01503
Organism: Helicobacter pylori HUP-B14 (Prokaryotes > Bacteria > Campylobacterota > Helicobacter)
Derived from the reference map by orthology, which does not show that the pathway is active here.
Class: Human Diseases > Drug resistance: antimicrobial

Interactions and regulation (reference wiring, genes placed by orthology)
HPB14_03645 [acrA] binds HPB14_03640 [acrB].
The complex of HPB14_03645 [acrA] + HPB14_03640 [acrB] binds HPB14_03650 [tolC]/HPB14_07165 [tolC].
HPB14_06665 [lpxA] activates KDO2-lipid A.

Genes
HPB14_00105: lipid A phosphoethanolamine transferase [K03760; EC 2.7.8.43]
HPB14_02805: N-acetylmuramoyl-L-alanine amidase [K01448; EC 3.5.1.28]
HPB14_02090: protease DO [K04771; EC 3.4.21.107]
HPB14_06910: peptidyl-prolyl cis-trans isomerase [K03767; EC 5.2.1.8]
HPB14_03645: membrane fusion protein of the HefABC efflux system HefB [K03585]
HPB14_03640: cytoplasmic pump protein of the hefABC efflux system HefC [K18138]
HPB14_03650: outer-membrane protein of the hefABC efflux system [K12340]
HPB14_07165: outer membrane transporter [K12340]
HPB14_06665: UDP-N-acetylglucosamine acyltransferase [K00677; EC 2.3.1.129]
